Exchange in an organism or community that the file does not name (part 3 of 4)
Subsystem of 2016_08_10_model (marichards/Dvh_Model), a genome-scale metabolic model of an organism or community that the file does not name. It holds 959 reactions.

434. 4-methyl-pentanoyl-ACP:malonyl-[acyl-carrier-protein] C-acyltransferase (decarboxylating), EC 2.3.1.0
   4-methyl-pentanoyl-ACP + H+ + Malonyl-acyl-carrierprotein- => ACP + CO2 + 6-methyl-3-oxo-heptanoyl-ACP  (cytosol)

435. 6-methyl-3-oxo-heptanoyl-ACP:NADP+ oxidoreductase, EC 1.1.1.0
   NADPH + H+ + 6-methyl-3-oxo-heptanoyl-ACP <=> 6-methyl-3-hydroxy-heptanoyl-ACP + NADP  (cytosol)

436. 6-methyl-3-hydroxy-heptanoyl-ACP hydro-lyase, EC 4.2.1.0
   6-methyl-3-hydroxy-heptanoyl-ACP <=> 6-methyl-trans-hept-2-enoyl-ACP + H2O  (cytosol)

437. 6-methyl-trans-hept-2-enoyl-ACP:NAD+ oxidoreductase (A-specific), EC 1.3.1.0
   6-methyl-trans-hept-2-enoyl-ACP + NADPH + H+ => 6-methyl-heptanoyl-ACP + NADP  (cytosol)

438. 6-methyl-heptanoyl-ACP:malonyl-[acyl-carrier-protein] C-acyltransferase (decarboxylating), EC 2.3.1.0
   6-methyl-heptanoyl-ACP + H+ + Malonyl-acyl-carrierprotein- => ACP + 8-methyl-3-oxo-nonanoyl-ACP + CO2  (cytosol)

439. 8-methyl-3-oxo-nonanoyl-ACP:NADP+ oxidoreductase, EC 1.1.1.0
   NADPH + H+ + 8-methyl-3-oxo-nonanoyl-ACP <=> 8-methyl-3-hydroxy-nonanoyl-ACP + NADP  (cytosol)

440. 8-methyl-3-hydroxy-nonanoyl-ACP hydro-lyase, EC 4.2.1.0
   8-methyl-3-hydroxy-nonanoyl-ACP <=> 8-methyl-trans-non-2-enoyl-ACP + H2O  (cytosol)

441. 8-methyl-trans-non-2-enoyl-ACP:NAD+ oxidoreductase (A-specific), EC 1.3.1.0
   8-methyl-trans-non-2-enoyl-ACP + NADPH + H+ => 8-methyl-nonanoyl-ACP + NADP  (cytosol)

442. Decanoyl-[acyl-carrier protein]:malonyl-[acyl-carrier-protein], EC 2.3.1.179, 2.3.1.180, 2.3.1.41
   H+ + Decanoyl-ACP + Malonyl-acyl-carrierprotein- => ACP + 3-oxododecanoyl-acp + CO2  (cytosol)

443. (3R)-3-Hydroxydodecanoyl-[acyl-carrier-protein]:NADP+ oxidoreductase, EC 1.1.1.100, 2.3.1.85, 2.3.1.86
   D-3-Hydroxydodecanoyl-[acp] + NADP <=> NADPH + H+ + 3-oxododecanoyl-acp  (cytosol)

444. butyryl-[acyl-carrier protein]:malonyl-[acyl-carrier-protein], EC 2.3.1.179, 2.3.1.180, 2.3.1.41
   H+ + Malonyl-acyl-carrierprotein- + Butyryl-ACP => 3-Oxohexanoyl-[acp] + ACP + CO2  (cytosol)

445. (3R)-3-Hydroxyhexanoyl-[acyl-carrier-protein]:NADP+ oxidoreductase, EC 1.1.1.100, 2.3.1.85, 2.3.1.86
   D-3-Hydroxyhexanoyl-[acp] + NADP <=> NADPH + 3-Oxohexanoyl-[acp] + H+  (cytosol)

446. Tetradecanoyl-[acyl-carrier protein]:malonyl-[acyl-carrier-protein], EC 2.3.1.179, 2.3.1.180, 2.3.1.41
   Myristoyl-ACP + H+ + Malonyl-acyl-carrierprotein- => 3-oxohexadecanoyl-acp + ACP + CO2  (cytosol)

447. (3R)-3-Hydroxypalmitoyl-[acyl-carrier-protein]:NADP+ oxidoreductase, EC 1.1.1.100, 2.3.1.85, 2.3.1.86
   R-3-hydroxypalmitoyl-acyl-carrierprotein- + NADP <=> NADPH + 3-oxohexadecanoyl-acp + H+  (cytosol)

448. hexanoyl-[acyl-carrier protein]:malonyl-[acyl-carrier-protein], EC 2.3.1.179, 2.3.1.180, 2.3.1.41
   H+ + Malonyl-acyl-carrierprotein- + Hexanoyl-ACP => 3-oxooctanoyl-acp + ACP + CO2  (cytosol)

449. (3R)-3-Hydroxyoctanoyl-[acyl-carrier-protein]:NADP+ oxidoreductase, EC 1.1.1.100, 2.3.1.85, 2.3.1.86
   (R)-3-Hydroxyoctanoyl-[acyl-carrier protein] + NADP <=> NADPH + H+ + 3-oxooctanoyl-acp  (cytosol)

450. dodecanoyl-[acyl-carrier-protein]:malonyl-[acyl-carrier-protein], EC 2.3.1.179, 2.3.1.180, 2.3.1.41
   H+ + Dodecanoyl-ACP + Malonyl-acyl-carrierprotein- => 3-oxotetradecanoyl-acp + ACP + CO2  (cytosol)

451. (3R)-3-Hydroxytetradecanoyl-[acyl-carrier-protein]:NADP+, EC 1.1.1.100, 2.3.1.85, 2.3.1.86
   HMA + NADP <=> NADPH + H+ + 3-oxotetradecanoyl-acp  (cytosol)

452. 4-methyl-hexanoyl-ACP:malonyl-[acyl-carrier-protein] C-acyltransferase (decarboxylating), EC 2.3.1.0
   H+ + Malonyl-acyl-carrierprotein- + 4-methyl-hexanoyl-ACP => ACP + CO2 + 6-methyl-3-oxo-octanoyl-ACP  (cytosol)

453. 6-methyl-3-oxo-octanoyl-ACP:NADP+ oxidoreductase, EC 1.1.1.0
   NADPH + H+ + 6-methyl-3-oxo-octanoyl-ACP <=> 6-methyl-3-hydroxy-octanoyl-ACP + NADP  (cytosol)

454. 6-methyl-3-hydroxy-octanoyl-ACP hydro-lyase, EC 4.2.1.0
   6-methyl-3-hydroxy-octanoyl-ACP <=> 6-methyl-trans-oct-2-enoyl-ACP + H2O  (cytosol)

455. 6-methyl-trans-oct-2-enoyl-ACP:NAD+ oxidoreductase (A-specific), EC 1.3.1.0
   NADPH + H+ + 6-methyl-trans-oct-2-enoyl-ACP => 6-methyl-octanoyl-ACP + NADP  (cytosol)

456. 6-methyl-octanoyl-ACP:malonyl-[acyl-carrier-protein] C-acyltransferase (decarboxylating), EC 2.3.1.0
   H+ + 6-methyl-octanoyl-ACP + Malonyl-acyl-carrierprotein- => 8-methyl-3-oxo-decanoyl-ACP + ACP + CO2  (cytosol)

457. 8-methyl-3-oxo-decanoyl-ACP:NADP+ oxidoreductase, EC 1.1.1.0
   NADPH + 8-methyl-3-oxo-decanoyl-ACP + H+ <=> 8-methyl-3-hydroxy-decanoyl-ACP + NADP  (cytosol)

458. 8-methyl-3-hydroxy-decanoyl-ACP hydro-lyase, EC 4.2.1.0
   8-methyl-3-hydroxy-decanoyl-ACP <=> H2O + 8-methyl-trans-dec-2-enoyl-ACP  (cytosol)

459. 8-methyl-trans-dec-2-enoyl-ACP:NAD+ oxidoreductase (A-specific), EC 1.3.1.0
   NADPH + H+ + 8-methyl-trans-dec-2-enoyl-ACP => 8-methyl-decanoyl-ACP + NADP  (cytosol)

460. 5-methyl-hexanoyl-ACP:malonyl-[acyl-carrier-protein] C-acyltransferase (decarboxylating), EC 2.3.1.0
   H+ + Malonyl-acyl-carrierprotein- + 5-methyl-hexanoyl-ACP => ACP + CO2 + 7-methyl-3-oxo-octanoyl-ACP  (cytosol)

461. 7-methyl-3-oxo-octanoyl-ACP:NADP+ oxidoreductase, EC 1.1.1.0
   NADPH + H+ + 7-methyl-3-oxo-octanoyl-ACP <=> 7-methyl-3-hydroxy-octanoyl-ACP + NADP  (cytosol)

462. 7-methyl-3-hydroxy-octanoyl-ACP hydro-lyase, EC 4.2.1.0
   7-methyl-3-hydroxy-octanoyl-ACP <=> 7-methyl-trans-oct-2-enoyl-ACP + H2O  (cytosol)

463. 7-methyl-trans-oct-2-enoyl-ACP:NAD+ oxidoreductase (A-specific), EC 1.3.1.0
   7-methyl-trans-oct-2-enoyl-ACP + NADPH + H+ => 7-methyl-octanoyl-ACP + NADP  (cytosol)

464. Octanoyl-[acyl-carrier protein]:malonyl-[acyl-carrier-protein], EC 2.3.1.179, 2.3.1.180, 2.3.1.41
   Octanoyl-ACP + H+ + Malonyl-acyl-carrierprotein- => 3-oxodecanoyl-acp + ACP + CO2  (cytosol)

465. (3R)-3-Hydroxydecanoyl-[acyl-carrier-protein]:NADP+ oxidoreductase, EC 1.1.1.100, 2.3.1.85, 2.3.1.86
   (R)-3-Hydroxydecanoyl-[acyl-carrier protein] + NADP <=> NADPH + H+ + 3-oxodecanoyl-acp  (cytosol)

466. CDP-diacylglycerol synthetase (n-C14:0), EC 2.7.7.41
   CTP + 1,2-ditetradecanoyl-sn-glycerol 3-phosphate <=> PPi + CDP-1,2-ditetradecanoylglycerol  (cytosol)

467. Phosphatidylserine syntase (n-C14:0), EC 2.7.8.8
   L-Serine + CDP-1,2-ditetradecanoylglycerol => H+ + phosphatidylserine ditetradecanoyl + CMP  (cytosol)

468. Phosphatidylserine decarboxylase (n-C14:0), EC 4.1.1.65
   2 H+ + phosphatidylserine ditetradecanoyl <=> phosphatidylethanolamine ditetradecanoyl + CO2  (cytosol)

469. Phosphatidylglycerol synthase (n-C14:0), EC 2.7.8.5
   CDP-1,2-ditetradecanoylglycerol + Glycerol-3-phosphate <=> Phosphatidylglycerophosphate ditetradecanoyl + CMP  (cytosol)

470. phosphatidylglycerol phosphate phosphatase (n-C14:0), EC 3.1.3.27
   H2O + Phosphatidylglycerophosphate ditetradecanoyl => Phosphate + H+ + Phosphatidylglycerol ditetradecanoyl  (cytosol)

471. diacylglycerol kinase (n-C14:0), EC 2.7.1.107
   1,2-Diacyl-sn-glycerol ditetradecanoyl + ATP <=> ADP + 1,2-ditetradecanoyl-sn-glycerol 3-phosphate  (cytosol)

472. myristoyl-1-acylglycerol-3-phosphate O-acyltransferase, EC 2.3.1.51
   1-tetradecanoyl-sn-glycerol 3-phosphate + Myristoyl-CoA => CoA + 1,2-ditetradecanoyl-sn-glycerol 3-phosphate  (cytosol)

473. 1-tetradec-7-enoyl-sn-glycerol 3-phosphate O-acyltransferase (n-C14:1), EC 2.3.1.51
   1-tetradec-7-enoyl-sn-glycerol 3-phosphate + Tetradecenoyl-ACP => 1,2-ditetradec-7-enoyl-sn-glycerol 3-phosphate + ACP  (cytosol)

474. CDP-diacylglycerol synthetase (n-C14:1), EC 2.7.7.41
   1,2-ditetradec-7-enoyl-sn-glycerol 3-phosphate + CTP <=> PPi + CDP-1,2-ditetradec-7-enoylglycerol  (cytosol)

475. Phosphatidylserine syntase (n-C14:1), EC 2.7.8.8
   L-Serine + CDP-1,2-ditetradec-7-enoylglycerol => H+ + phosphatidylserine ditetradec-7-enoyl + CMP  (cytosol)

476. Phosphatidylserine decarboxylase (n-C14:1), EC 4.1.1.65
   2 H+ + phosphatidylserine ditetradec-7-enoyl <=> CO2 + phosphatidylethanolamine ditetradec-7-enoyl  (cytosol)

477. Phosphatidylglycerol synthase (n-C14:1), EC 2.7.8.5
   Glycerol-3-phosphate + CDP-1,2-ditetradec-7-enoylglycerol <=> Phosphatidylglycerophosphate ditetradec-7-enoyl + CMP  (cytosol)

478. phosphatidylglycerol phosphate phosphatase (n-C14:1), EC 3.1.3.27
   Phosphatidylglycerophosphate ditetradec-7-enoyl + H2O => Phosphate + H+ + Phosphatidylglycerol ditetradec-7-enoyl  (cytosol)

479. diacylglycerol kinase (n-C14:1), EC 2.7.1.107
   ATP + 1,2-Diacyl-sn-glycerol ditetradec-7-enoyl <=> 1,2-ditetradec-7-enoyl-sn-glycerol 3-phosphate + ADP  (cytosol)

480. glycerol-3-phosphate acyltransferase (C12:0), EC 2.3.1.15
   Dodecanoyl-ACP + Glycerol-3-phosphate => 1-dodecanoyl-sn-glycerol 3-phosphate + ACP  (cytosol)

481. 1-tetradecanoyl-sn-glycerol 3-phosphate O-acyltransferase (n-C12:0), EC 2.3.1.51
   Dodecanoyl-ACP + 1-dodecanoyl-sn-glycerol 3-phosphate => ACP + 1,2-didodecanoyl-sn-glycerol 3-phosphate  (cytosol)

482. CDP-diacylglycerol synthetase (n-C12:0), EC 2.7.7.41
   CTP + 1,2-didodecanoyl-sn-glycerol 3-phosphate <=> PPi + CDP-1,2-didodecanoylglycerol  (cytosol)

483. Phosphatidylglycerol synthase (n-C12:0), EC 2.7.8.5
   Glycerol-3-phosphate + CDP-1,2-didodecanoylglycerol <=> Phosphatidylglycerophosphate didodecanoyl + CMP  (cytosol)

484. phosphatidylglycerol phosphate phosphatase (n-C14:0), EC 3.1.3.27
   H2O + Phosphatidylglycerophosphate didodecanoyl => Phosphate + Phosphatidylglycerol didodecanoyl + H+  (cytosol)

485. Phosphatidylserine syntase (n-C12:0), EC 2.7.8.8
   L-Serine + CDP-1,2-didodecanoylglycerol => H+ + CMP + phosphatidylserine didodecanoyl  (cytosol)

486. Phosphatidylserine decarboxylase (n-C12:0), EC 4.1.1.65
   2 H+ + phosphatidylserine didodecanoyl <=> phosphatidylethanolamine didodecanoyl + CO2  (cytosol)

487. diacylglycerol kinase (n-C12:0), EC 2.7.1.107
   1,2-Diacyl-sn-glycerol didodecanoyl + ATP <=> ADP + 1,2-didodecanoyl-sn-glycerol 3-phosphate  (cytosol)

488. Phosphatidylglycerol synthase (n-C16:1), EC 2.7.8.5
   CDP-1,2-dihexadec-9-enoylglycerol + Glycerol-3-phosphate <=> Phosphatidylglycerophosphate dihexadec-9-enoyl + CMP  (cytosol)

489. phosphatidylglycerol phosphate phosphatase (n-C16:1), EC 3.1.3.27
   Phosphatidylglycerophosphate dihexadec-9-enoyl + H2O => Phosphate + H+ + Phosphatidylglycerol dihexadec-9-enoyl  (cytosol)

490. glycerol-3-phosphate acyltransferase (C18:0), EC 2.3.1.15
   Octadecanoyl-ACP + Glycerol-3-phosphate => ACP + 1-octadecanoyl-sn-glycerol 3-phosphate  (cytosol)

491. glycerol-3-phosphate acyltransferase (C14:0), EC 2.3.1.15
   Myristoyl-ACP + Glycerol-3-phosphate => 1-tetradecanoyl-sn-glycerol 3-phosphate + ACP  (cytosol)

492. Phosphatidylglycerol synthase (n-C18:1), EC 2.7.8.5
   CDP-1,2-dioctadec-11-enoylglycerol + Glycerol-3-phosphate <=> Phosphatidylglycerophosphate dioctadec-11-enoyl + CMP  (cytosol)

493. phosphatidylglycerol phosphate phosphatase (n-C18:1), EC 3.1.3.27
   Phosphatidylglycerophosphate dioctadec-11-enoyl + H2O => Phosphate + H+ + Phosphatidylglycerol dioctadec-11-enoyl  (cytosol)

494. glycerol-3-phosphate acyltransferase (C16:1), EC 2.3.1.15
   Glycerol-3-phosphate + Hexadecenoyl-ACP => 1-hexadec-9-enoyl-sn-glycerol 3-phosphate + ACP  (cytosol)

495. 1-hexadec-7-enoyl-sn-glycerol 3-phosphate O-acyltransferase (n-C16:1), EC 2.3.1.51
   1-hexadec-9-enoyl-sn-glycerol 3-phosphate + Hexadecenoyl-ACP => ACP + 1,2-dihexadec-9-enoyl-sn-glycerol 3-phosphate  (cytosol)

496. CDP-diacylglycerol synthetase (n-C16:1), EC 2.7.7.41
   CTP + 1,2-dihexadec-9-enoyl-sn-glycerol 3-phosphate <=> CDP-1,2-dihexadec-9-enoylglycerol + PPi  (cytosol)

497. Phosphatidylserine syntase (n-C16:1), EC 2.7.8.8
   CDP-1,2-dihexadec-9-enoylglycerol + L-Serine => H+ + phosphatidylserine dihexadec-9-enoyl + CMP  (cytosol)

498. Phosphatidylserine decarboxylase (n-C16:1), EC 4.1.1.65
   2 H+ + phosphatidylserine dihexadec-9-enoyl <=> CO2 + phosphatidylethanolamine dihexadec-9enoyl  (cytosol)

499. diacylglycerol kinase (n-C16:1), EC 2.7.1.107
   1,2-Diacyl-sn-glycerol dihexadec-9-enoyl + ATP <=> ADP + 1,2-dihexadec-9-enoyl-sn-glycerol 3-phosphate  (cytosol)

500. isohexadecanoyl-glycerol-3-phosphate O-acyltransferase, EC 2.3.1.15
   fa6coa + Glycerol-3-phosphate => 1-isohexadecanoyl-sn-glycerol 3-phosphate + CoA  (cytosol)

501. glycerol-3-phosphate acyltransferase (C18:1), EC 2.3.1.15
   Octadecenoyl-ACP + Glycerol-3-phosphate => ACP + 1-octadec-11-enoyl-sn-glycerol 3-phosphate  (cytosol)

502. 1-octadec-7-enoyl-sn-glycerol 3-phosphate O-acyltransferase (n-C18:1), EC 2.3.1.51
   Octadecenoyl-ACP + 1-octadec-11-enoyl-sn-glycerol 3-phosphate => 1,2-dioctadec-11-enoyl-sn-glycerol 3-phosphate + ACP  (cytosol)

503. CDP-diacylglycerol synthetase (n-C18:1), EC 2.7.7.41
   1,2-dioctadec-11-enoyl-sn-glycerol 3-phosphate + CTP <=> PPi + CDP-1,2-dioctadec-11-enoylglycerol  (cytosol)

504. Phosphatidylserine syntase (n-C18:1), EC 2.7.8.8
   L-Serine + CDP-1,2-dioctadec-11-enoylglycerol => phosphatidylserine dioctadec-11-enoyl + H+ + CMP  (cytosol)

505. Phosphatidylserine decarboxylase (n-C18:1), EC 4.1.1.65
   phosphatidylserine dioctadec-11-enoyl + 2 H+ <=> phosphatidylethanolamine dioctadec-11-enoyl + CO2  (cytosol)

506. diacylglycerol kinase (n-C18:1), EC 2.7.1.107
   1,2-Diacyl-sn-glycerol dioctadec-11-enoyl + ATP <=> 1,2-dioctadec-11-enoyl-sn-glycerol 3-phosphate + ADP  (cytosol)

507. glycerol-3-phosphate acyltransferase (C16:0), EC 2.3.1.15
   Palmitoyl-ACP + Glycerol-3-phosphate => 1-hexadecanoyl-sn-glycerol 3-phosphate + ACP  (cytosol)

508. isohexadecanoyl-CDPdiacylglycerol-serine O-phosphatidyltransferase, EC 2.7.8.8
   L-Serine + CDP-1,2-diisohexadecanoylglycerol => H+ + Diisohexadecanoylphosphatidylserine + CMP  (cytosol)

509. isohexadecanoyl-phosphatidylserine decarboxylase, EC 4.1.1.65
   2 H+ + Diisohexadecanoylphosphatidylserine <=> CO2 + Diisohexadecanoylphosphatidylethanolamine  (cytosol)

510. isohexadecanoyl-Diacylglycerol kinase, EC 2.7.1.107
   1,2-Diisohexadecanoyl-sn-glycerol + ATP <=> ADP + 1,2-diisohexadecanoyl-sn-glycerol 3-phosphate  (cytosol)

511. 5-methyl-3-oxo-hexanoyl-ACP:NADP+ oxidoreductase, EC 1.1.1.0
   NADPH + H+ + 5-methyl-3-oxo-hexanoyl-ACP <=> NADP + 5-methyl-3-hydroxy-hexanoyl-ACP  (cytosol)

512. 5-methyl-3-hydroxy-hexanoyl-ACP hydro-lyase, EC 4.2.1.0
   5-methyl-3-hydroxy-hexanoyl-ACP <=> H2O + 5-methyl-trans-hex-2-enoyl-ACP  (cytosol)

513. 5-methyl-trans-hex-2-enoyl-ACP:NAD+ oxidoreductase (A-specific), EC 1.3.1.0
   NADPH + H+ + 5-methyl-trans-hex-2-enoyl-ACP => NADP + 5-methyl-hexanoyl-ACP  (cytosol)

514. 4-methyl-3-oxo-hexanoyl-ACP:NADP+ oxidoreductase, EC 1.1.1.0
   NADPH + 4-methyl-3-oxo-hexanoyl-ACP + H+ <=> 4-methyl-3-hydroxy-hexanoyl-ACP + NADP  (cytosol)

515. 4-methyl-3-hydroxy-hexanoyl-ACP hydro-lyase, EC 4.2.1.0
   4-methyl-3-hydroxy-hexanoyl-ACP <=> 4-methyl-trans-hex-2-enoyl-ACP + H2O  (cytosol)

516. 4-methyl-trans-hex-2-enoyl-ACP:NAD+ oxidoreductase (A-specific), EC 1.3.1.0
   NADPH + 4-methyl-trans-hex-2-enoyl-ACP + H+ => NADP + 4-methyl-hexanoyl-ACP  (cytosol)

517. 4-methyl-3-oxo-pentanoyl-ACP:NADP+ oxidoreductase, EC 1.1.1.0
   NADPH + H+ + 4-methyl-3-oxo-pentanoyl-ACP <=> 4-methyl-3-hydroxy-pentanoyl-ACP + NADP  (cytosol)

518. 4-methyl-3-hydroxy-pentanoyl-ACP hydro-lyase, EC 4.2.1.0
   4-methyl-3-hydroxy-pentanoyl-ACP <=> H2O + 4-methyl-trans-pent-2-enoyl-ACP  (cytosol)

519. 4-methyl-trans-pent-2-enoyl-ACP:NAD+ oxidoreductase (A-specific), EC 1.3.1.0
   NADPH + H+ + 4-methyl-trans-pent-2-enoyl-ACP => 4-methyl-pentanoyl-ACP + NADP  (cytosol)

520. 3-deoxy-D-manno-octulosonic acid transferase, EC 2.4.99.12
   CMP-KDO + Lipid IV(A) <=> KDO-lipid IV(A) + CMP  (cytosol)

521. ATP:pyruvate O2-phosphotransferase, EC 2.7.1.40
   Phosphoenolpyruvate + ADP => Pyruvate + ATP  (cytosol)

522. Phosphoenolpyruvate:UDP-N-acetyl-D-glucosamine, EC 2.5.1.7
   UDP-N-acetylglucosamine + Phosphoenolpyruvate <=> UDP-N-acetylglucosamine enolpyruvate + Phosphate + H+  (cytosol)

523. UDP-N-acetylmuramate:NADP+ oxidoreductase, EC 1.1.1.158, 1.3.1.98
   NADP + UDP-MurNAc <=> UDP-N-acetylglucosamine enolpyruvate + NADPH + H+  (cytosol)

524. reduced ferredoxin:dinitrogen oxidoreductase (ATP-hydrolysing), EC 1.18.6.1
   8 Reducedferredoxin + 16 H2O + 16 ATP + N2 <=> 16 Phosphate + 2 NH3 + 8 Oxidizedferredoxin + 6 H+ + 16 ADP + H2  (cytosol)

525. aldehyde:ferredoxin oxidoreductase, EC 1.2.99.3
   Oxidizedferredoxin + H2O + Acetaldehyde => Reducedferredoxin + Acetate + 3 H+  (cytosol)

526. Proton-pumping ferredoxin:hydrogenase
   Reducedferredoxin [cytosol] + 3 H+ [cytosol] <=> Oxidizedferredoxin [cytosol] + H+ [extracellular space] + H2 [cytosol]

527. hydrogen transport
   H2 [extracellular space] <=> H2 [cytosol]

528. D-Mannose 6-phosphate 1,6-phosphomutasee, EC 5.4.2.8
   D-mannose-6-phosphate <=> D-Mannose1-phosphate  (cytosol)

529. GDP:D-mannose-1-phosphate guanylyltransferase, EC 2.7.7.22
   D-Mannose1-phosphate + GDP <=> Phosphate + H+ + GDP-mannose  (cytosol)

530. GDPmannose 4,6-hydro-lyase, EC 4.2.1.47
   GDP-mannose => H2O + GDP-4-dehydro-D-rhamnose  (cytosol)

531. GDP-L-fucose:NADP+ 4-oxidoreductase (3,5-epimerizing), EC 1.1.1.271
   GDP-L-fucose + NADP <=> NADPH + H+ + GDP-4-dehydro-D-rhamnose  (cytosol)

532. alpha-ribazole 5-phosphate phosphatase, EC 3.1.3.73
   H2O + alpha-Ribazole 5'-phosphate => Phosphate + alpha-Ribazole + H+  (cytosol)

533. deoxyuridine:orthophosphate 2-deoxy-D-ribosyltransferase, EC 2.4.2.1, 2.4.2.23, 2.4.2.3
   Phosphate + H+ + Deoxyuridine <=> Uracil + deoxyribose-1-phosphate  (cytosol)

534. Uracil ion-coupled transport, EC 2.A.40.-.-
   Uracil [extracellular space] + H+ [extracellular space] <=> Uracil [cytosol] + H+ [cytosol]

535. S-Adenosyl-L-methionine:1-precorrin-6Y C5,15-methyltransferase, EC 2.1.1.132
   Precorrin 6B + 2 S-Adenosyl-L-methionine <=> 2 H+ + 2 S-Adenosyl-homocysteine + CO2 + Precorrin 8  (cytosol)

536. S-adenosyl-L-methionine:precorrin-4 C11 methyltransferase, EC 2.1.1.133
   S-Adenosyl-L-methionine + Precorrin 4 <=> H+ + Precorrin 5 + S-Adenosyl-homocysteine  (cytosol)

537. rxn07588, EC 2.1.1.-, 2.1.1.132
   Cobalt-precorrin 6B + S-Adenosyl-L-methionine <=> Cobalt-precorrin 7 + H+ + S-Adenosyl-homocysteine  (cytosol)

538. cobalt-precorrin-4 methyltransferase, EC 2.1.1.133
   Cobalt-precorrin 4 + S-Adenosyl-L-methionine <=> Cobalt-precorrin 5 + S-Adenosyl-homocysteine  (cytosol)

539. S-Adenosyl-L-methionine:precorrin-4 C20-methyltransferase, EC 2.1.1.130
   H+ + Precorrin 2 + S-Adenosyl-L-methionine <=> S-Adenosyl-homocysteine + Precorrin 3A  (cytosol)

540. rxn07589, EC 2.1.1.196
   Cobalt-precorrin 7 + S-Adenosyl-L-methionine <=> Cobalt-precorrin 8 + S-Adenosyl-homocysteine + CO2  (cytosol)

541. precorrin-3B C17-methyltransferase, EC 2.1.1.131
   Cobalt-precorrin 3 + S-Adenosyl-L-methionine <=> H+ + Cobalt-precorrin 4 + S-Adenosyl-homocysteine  (cytosol)

542. S-adenosyl-L-methionine:cobalt-factor-II C20-methyltransferase, EC 2.1.1.151
   Cobalt-precorrin 2 + S-Adenosyl-L-methionine <=> H+ + S-Adenosyl-homocysteine + Cobalt-precorrin 3  (cytosol)

543. S-Adenosyl-L-methionine:uroporphyrin-III C-methyltransferase, EC 2.1.1.107
   2 S-Adenosyl-L-methionine + UroporphyrinogenIII <=> 2 H+ + Precorrin 2 + 2 S-Adenosyl-homocysteine  (cytosol)

544. S-Adenosyl-L-methionine:precorrin-3B C17-methyltransferase, EC 2.1.1.131
   Precorrin 3B + S-Adenosyl-L-methionine <=> 2 H+ + S-Adenosyl-homocysteine + Precorrin 4  (cytosol)

545. S-Adenosyl-L-methionine:uroporphyrin-III C-methyltransferase, EC 1.3.1.76
   Precorrin 2 + NAD <=> H+ + Sirohydrochlorin + NADH  (cytosol)

546. S-Adenosyl-L-methionine:uroporphyrin-III C-methyltransferase, EC 4.99.1.4
   2 H+ + Siroheme <=> Fe2+ + Sirohydrochlorin  (cytosol)

547. sirohydrochlorin cobalt-lyase, EC 4.99.1.3
   2 H+ + Sirohydrochlorin + Co2+ <=> Cobalt-precorrin 2  (cytosol)

548. precorrin-8X methylmutase, EC 5.4.1.2, 5.4.99.60
   Cobalt-precorrin 8 <=> Cobyrinate  (cytosol)

549. rxn07586, EC 3.7.1.12
   Cobalt-precorrin 5 + H2O <=> H+ + Acetaldehyde + Cobalt-precorrin 5B  (cytosol)

550. Ethanol:NAD+ oxidoreductase, EC 1.1.1.1, 1.1.1.71
   Ethanol + NAD <=> H+ + NADH + Acetaldehyde  (cytosol)

551. Precorrin 8X 11,12-methylmutase, EC 5.4.1.2, 5.4.99.61
   H+ + Precorrin 8 <=> Hydrogenobyrinate  (cytosol)

552. Methyltransferase, EC 2.1.1.-
   Tetrahydropteroyltri-L-glutamate + S-Adenosyl-L-methionine => H+ + 5-Methyltetrahydropteroyltri-L-glutamate + S-Adenosyl-homocysteine  (cytosol)

553. S-adenosylmethione:2-demethylmenaquinone methyltransferase
   2-Demethylmenaquinone 8 + S-Adenosyl-L-methionine => H+ + Menaquinone 8 + S-Adenosyl-homocysteine  (cytosol)

554. NADH dehydrogenase (menaquinone-8 & 0 protons), EC 1.6.5.3
   H+ + NADH + Menaquinone 8 => Menaquinol 8 + NAD  (cytosol) Closed in the default model.

555. Glycolate oxidase
   Glycolate + Menaquinone 8 => Glyoxalate + Menaquinol 8  (cytosol)

556. L-Malate glyoxylate-lyase (CoA-acetylating), EC 2.3.3.9, 4.1.3.2
   Glyoxalate + H2O + Acetyl-CoA => H+ + L-Malate + CoA  (cytosol)

557. (S)-Malate:NADP+ oxidoreductase(oxaloacetate-decarboxylating), EC 1.1.1.40
   L-Malate + NADP => NADPH + Pyruvate + CO2  (cytosol)

558. dihydroorotic acid (menaquinone-8), EC 1.3.3.1
   S-Dihydroorotate + Menaquinone 8 => Orotate + Menaquinol 8  (cytosol)

559. rxn03397, EC 2.1.1.201
   2-Octaprenyl-6-methoxy-1,4-benzoquinone + S-Adenosyl-L-methionine => H+ + 2-Octaprenyl-3-methyl-6-methoxy-1,4-benzoquinone + S-Adenosyl-homocysteine  (cytosol)

560. rxn04674, EC 2.1.1.163
   S-Adenosyl-L-methionine + Demethylphylloquinone => Vitamin K1 + H+ + S-Adenosyl-homocysteine  (cytosol)

561. aminopeptidase, EC 3.4.13.18
   ala-L-asp-L + H2O <=> L-Aspartate + L-Alanine  (cytosol)

562. UDP-N-acetylmuramate:L-alanine ligase (ADP-forming), EC 6.3.2.8
   L-Alanine + ATP + UDP-MurNAc => Phosphate + UDP-N-acetylmuramoyl-L-alanine + H+ + ADP  (cytosol)

563. L-Alanine racemase, EC 5.1.1.1
   L-Alanine <=> D-Alanine  (cytosol)

564. D-AlanineD-Alanine ligase (ADP-forming), EC 6.3.2.4
   2 D-Alanine + ATP => Phosphate + H+ + ADP + Ala-Ala  (cytosol)

565. ATP:L-aspartate 4-phosphotransferase, EC 2.7.2.4
   L-Aspartate + H+ + ATP <=> ADP + 4-Phospho-L-aspartate  (cytosol)

566. L-Aspartate-4-semialdehyde:NADP+ oxidoreductase (phosphorylating), EC 1.2.1.11
   NADPH + 4-Phospho-L-aspartate => Phosphate + L-Aspartate4-semialdehyde + NADP  (cytosol)

567. L-Homoserine:NADP+ oxidoreductase, EC 1.1.1.3
   L-Homoserine + NADP <=> NADPH + L-Aspartate4-semialdehyde + H+  (cytosol)

568. L-Homoserine:NAD+ oxidoreductase, EC 1.1.1.3
   L-Homoserine + NAD <=> L-Aspartate4-semialdehyde + H+ + NADH  (cytosol)

569. Carbamoyl-phosphate:L-aspartate carbamoyltransferase, EC 2.1.3.2
   L-Aspartate + Carbamoylphosphate => Phosphate + N-Carbamoyl-L-aspartate + 2 H+  (cytosol)

570. (S)-Dihydroorotate amidohydrolase, EC 3.5.2.3
   S-Dihydroorotate + H2O <=> N-Carbamoyl-L-aspartate + H+  (cytosol)

571. L-Aspartic acid:oxygen oxidoreductase (deaminating), EC 1.4.3.16, 1.4.3.2
   L-Aspartate + O2 + H2O => NH3 + Oxaloacetate + H2O2  (cytosol)

572. L-aspartate oxidase, EC 1.4.3.16
   L-Aspartate + O2 => H+ + Iminoaspartate + H2O2  (cytosol)

573. 1-(5-Phosphoribosyl)-5-amino-4-carboxyimidazole:L-aspartate ligase, EC 6.3.2.6
   L-Aspartate + 5'-Phosphoribosyl-4-carboxy-5-aminoimidazole + ATP => Phosphate + 2 H+ + ADP + SAICAR  (cytosol)

574. L-Aspartate ammonia-lyase, EC 3.5.1.38, 4.3.1.1
   L-Aspartate => NH3 + Fumarate  (cytosol)

575. UTP:ammonia ligase(ADP-forming), EC 6.3.4.2
   L-Glutamine + H2O + ATP + UTP => Phosphate + 2 H+ + CTP + ADP + L-Glutamate  (cytosol)

576. CTP:D-glucose-1-phosphate cytidylyltransferase, EC 2.7.7.33
   CTP + Glucose-1-phosphate <=> CDP-glucose + PPi  (cytosol)

577. CDPglucose 4,6-hydro-lyase, EC 4.2.1.45
   CDP-glucose => CDP-4-dehydro-6-deoxy-D-glucose + H2O  (cytosol)

578. ATP:nucleoside-diphosphate phosphatransferase, EC 2.7.4.6
   CDP + ATP <=> CTP + ADP  (cytosol)

579. UTP:ammonia ligase(ADP-forming), EC 6.3.4.2
   NH3 + ATP + UTP <=> Phosphate + 2 H+ + CTP + ADP  (cytosol)

580. Ribonucleotide reductase: CTP, EC 1.17.4.2
   trdrd + CTP => trdox + H2O + dCTP  (cytosol)

581. ATP:nucleoside-diphosphate phosphatransferase, EC 2.7.4.6
   dCDP + ATP <=> ADP + dCTP  (cytosol)

582. CTP: 2-C-Methyl-D-erythritol 4-phosphate cytidylyltransferase, EC 2.7.7.60
   2-C-methyl-D-erythritol4-phosphate + CTP <=> 4--cytidine5-diphospho-2-C-methyl-D-erythritol + PPi  (cytosol)

583. ATP: 4-(Cytidine 5'-diphospho)-2-C-methyl-D-erythritol, EC 2.7.1.148
   4--cytidine5-diphospho-2-C-methyl-D-erythritol + ATP <=> 2-phospho-4--cytidine5-diphospho-2-C-methyl-D-erythritol + ADP  (cytosol)

584. 2-Phospho-4-(cytidine 5'-diphospho)-2-C-methyl-D-erythritol, EC 4.6.1.12
   2-phospho-4--cytidine5-diphospho-2-C-methyl-D-erythritol <=> 2-C-methyl-D-erythritol2-4-cyclodiphosphate + CMP  (cytosol)

585. MECDPDH
   2-C-methyl-D-erythritol2-4-cyclodiphosphate + H+ + NADH => H2O + 1-Hydroxy-2-methyl-2-butenyl 4-diphosphate + NAD  (cytosol)

586. 1-hydroxy-2-methyl-2-(E)-butenyl 4-diphosphate reductase (ipdp), EC 1.17.1.2
   H+ + NADH + 1-Hydroxy-2-methyl-2-butenyl 4-diphosphate => Isopentenyldiphosphate + H2O + NAD  (cytosol)

587. Geranyl-diphosphate:isopentenyl-diphosphate geranyltrans-transferase, EC 2.5.1.10
   Isopentenyldiphosphate + Geranyldiphosphate => PPi + Farnesyldiphosphate  (cytosol)

588. Heme O synthase, EC 2.5.1.-
   H2O + Heme + Farnesyldiphosphate <=> hemeO + PPi  (cytosol)

589. Undecaprenyl diphosphate synthase, EC 2.5.1.31
   8 Isopentenyldiphosphate + Farnesyldiphosphate => Bactoprenyl diphosphate + 8 PPi  (cytosol)

590. Dimethylallyl-diphosphate:isopentenyl-diphosphate, EC 2.5.1.1
   Isopentenyldiphosphate + DMAPP => Geranyldiphosphate + PPi  (cytosol)

591. Isopentenyl-diphosphate delta3-delta2-isomerase, EC 5.3.3.2
   Isopentenyldiphosphate <=> DMAPP  (cytosol)

592. 1-hydroxy-2-methyl-2-(E)-butenyl 4-diphosphate reductase (dmpp), EC 1.17.1.2
   H+ + NADH + 1-Hydroxy-2-methyl-2-butenyl 4-diphosphate => H2O + DMAPP + NAD  (cytosol)

593. isopentenyl-diphosphate:NAD(P)+ oxidoreductase, EC 1.17.1.2
   NADPH + H+ + 1-Hydroxy-2-methyl-2-butenyl 4-diphosphate => Isopentenyldiphosphate + H2O + NADP  (cytosol)

594. dimethyallyl diphosphate:NADP+ oxidoreductase, EC 1.17.1.2
   NADPH + H+ + 1-Hydroxy-2-methyl-2-butenyl 4-diphosphate => H2O + DMAPP + NADP  (cytosol)

595. phosphopantothenate-cysteine ligase, EC 6.3.2.5
   CTP + 4-phosphopantothenate + L-Cysteine => PPi + CMP + (R)-4'-Phosphopantothenoyl-L-cysteine  (cytosol)

596. Carbon-dioxide:L-glutamine amido-ligase (ADP-forming,, EC 6.3.5.5
   L-Glutamine + H2CO3 + H2O + 2 ATP => Phosphate + H+ + 2 ADP + Carbamoylphosphate + L-Glutamate  (cytosol)

597. (R)-Pantoate:NADP+ 2-oxidoreductase, EC 1.1.1.169
   Pantoate + NADP <=> NADPH + H+ + 2-Dehydropantoate  (cytosol)

598. dihydrolipoylprotein:NAD+ oxidoreductase, EC 1.8.1.4
   Dihydrolipolprotein + NAD <=> H+ + Lipoylprotein + NADH  (cytosol)

599. Ribonucleotide reductase: UTP, EC 1.17.4.2
   trdrd + UTP => dUTP + trdox + H2O  (cytosol)

600. dUTP nucleotidohydrolase, EC 3.6.1.19, 3.6.1.23
   dUTP + H2O => dUMP + PPi  (cytosol)

601. ATP:dTMP phosphotransferase, EC 2.7.4.4, 2.7.4.9
   dUMP + ATP <=> ADP + dUDP  (cytosol)

602. ATP:nucleoside-diphosphate phosphatransferase, EC 2.7.4.6
   ATP + dUDP <=> dUTP + ADP  (cytosol)

603. hydrogen peroxide reductase (thioredoxin), EC 1.11.1.-
   trdrd + H2O2 => trdox + 2 H2O  (cytosol)

604. Ribonucleotide reductase: ADP, EC 1.17.4.1
   trdrd + ADP => dADP + trdox + H2O  (cytosol)

605. Ribonucleotide reductase: GDP, EC 1.17.4.1
   trdrd + GDP => trdox + H2O + dGDP  (cytosol)

606. 2'-Deoxyuridine 5'-diphosphate:oxidized-thioredoxin, EC 1.17.4.1
   trdrd + UDP => trdox + H2O + dUDP  (cytosol)

607. 2'-Deoxycytidine diphosphate:oxidized-thioredoxin 2'-oxidoreductase, EC 1.17.4.1
   CDP + trdrd => trdox + dCDP + H2O  (cytosol)

608. ATP:CMP phosphotransferase, EC 2.7.4.14, 2.7.4.25
   dCMP + ATP <=> dCDP + ADP  (cytosol)

609. acetyl-CoA carboxylase, EC 6.4.1.2
   Carboxybiotin-carboxyl-carrier protein + Acetyl-CoA => Holo-[carboxylase] + Malonyl-CoA  (cytosol)

610. Acetyl-CoA:carbon-dioxide ligase (ADP-forming), EC 6.4.1.2
   H2CO3 + ATP + Acetyl-CoA <=> Phosphate + H+ + ADP + Malonyl-CoA  (cytosol)

611. biotin-carboxyl-carrier-protein:carbon-dioxide ligase (ADP-forming), EC 6.3.4.14
   Holo-[carboxylase] + H2CO3 + ATP <=> Phosphate + H+ + Carboxybiotin-carboxyl-carrier protein + ADP  (cytosol)

612. UDP-3-O-(3-hydroxymyristoyl)glucosamine acyltransferase, EC 2.3.1.191
   HMA + UDP-3-O-(beta-hydroxymyristoyl)-D-glucosamine => H+ + UDP-2,3-bis(3-hydroxytetradecanoyl)glucosamine + ACP  (cytosol)

613. UDP-2,3-bis(3-hydroxytetradecanoyl)-beta-D-glucosamine:2,3-bis-(3-, EC 2.4.1.182
   UDP-2,3-bis(3-hydroxytetradecanoyl)glucosamine + Lipid X <=> Lipid A disaccharide + UDP  (cytosol)

614. ATP:2,3,2',3'-tetrakis(3-hydroxytetradecanoyl)-D-glucosaminyl-beta-, EC 2.7.1.130
   Lipid A disaccharide + ATP <=> ADP + Lipid IV(A)  (cytosol)

615. UDP-2,3-bis(3-hydroxytetradecanoyl)glucosamine diphosphatase, EC 3.6.1.54
   UDP-2,3-bis(3-hydroxytetradecanoyl)glucosamine + H2O => UMP + Lipid X  (cytosol)

616. UDP-N-acetyl-D-glucosamine 4-epimerase, EC 5.1.3.2, 5.1.3.7
   UDP-N-acetylglucosamine <=> UDP-N-acetyl-D-galactosamine  (cytosol)

617. threonine dehydratase, EC 4.3.1.19
   L-Threonine => 2-Oxobutyrate + NH3  (cytosol)

618. 2-Methyl-4-amino-5-hydroxymethylpyrimidine-diphosphate:4-methyl-5-, EC 2.5.1.3
   H+ + 4-Methyl-5--2-phosphoethyl-thiazole + 4-Amino-2-methyl-5-diphosphomethylpyrimidine <=> PPi + Thiamine phosphate  (cytosol)

619. Trimetaphosphate transport in via proton symport
   H+ [extracellular space] + Thiamine phosphate [extracellular space] <=> H+ [cytosol] + Thiamine phosphate [cytosol]

620. ATP:4-methyl-5-(2-hydroxyethyl)-thiazole 2-phosphotransferase, EC 2.7.1.50
   4-Methyl-5--2-hydroxyethyl-thiazole + ATP <=> 4-Methyl-5--2-phosphoethyl-thiazole + ADP  (cytosol)

621. 1-Deoxy-D-xylulose-5-phosphate isomeroreductase, EC 1.1.1.267
   2-C-methyl-D-erythritol4-phosphate + NADP <=> NADPH + 1-deoxy-D-xylulose5-phosphate + H+  (cytosol)

622. L-Phenylalanine carboxy-lyase, EC 4.1.1.28, 4.1.1.53
   L-Phenylalanine + H+ => Phenethylamine + CO2  (cytosol)

623. L-Tyrosine carboxy-lyase, EC 4.1.1.25, 4.1.1.28
   H+ + L-Tyrosine => Tyramine + CO2  (cytosol)

624. L-Asparagine amidohydrolase, EC 3.5.1.1, 3.5.1.38
   L-Asparagine + H2O => NH3 + L-Aspartate  (cytosol)

625. D-Glucosamine 1-phosphate 1,6-phosphomutase, EC 5.4.2.10
   D-Glucosamine1-phosphate <=> D-Glucosamine phosphate  (cytosol)

626. Succinyl-CoA:L-homoserine O-succinyltransferase, EC 2.3.1.46
   L-Homoserine + Succinyl-CoA => CoA + O-Succinyl-L-homoserine  (cytosol)

627. 4-Methyl-2-oxopentanoate:NAD+ oxidoreductase, EC 1.2.1.25
   CoA + 4MOP + NAD <=> Isovaleryl-CoA + NADH + CO2  (cytosol)

628. adenosylcobyric acid:(R)-1-aminopropan-2-ol ligase (ADP-forming), EC 6.3.1.10
   1-Aminopropan-2-ol + Adenosylcobyric acid + ATP <=> Phosphate + H+ + Adenosyl cobinamide + ADP  (cytosol)

629. Adenosyl cobinamide kinase, EC 2.7.1.156
   Adenosyl cobinamide + ATP <=> Adenosyl cobinamide phosphate + H+ + ADP  (cytosol)

630. adenosylcobyric acid:(R)-1-aminopropan-2-yl phosphate ligase, EC 6.3.1.10
   (R)-1-Aminopropan-2-yl phosphate + Adenosylcobyric acid + ATP <=> Phosphate + Adenosyl cobinamide phosphate + 2 H+ + ADP  (cytosol)

631. rxn04413, EC 2.7.1.156
   Adenosyl cobinamide + GTP <=> Adenosyl cobinamide phosphate + H+ + GDP  (cytosol)

632. Adenosyl cobinamide phosphate guanyltransferase, EC 2.7.7.62
   Adenosyl cobinamide phosphate + H+ + GTP <=> Adenosylcobinamide-GDP + PPi  (cytosol)

633. 2-(Formamido)-N1-(5-phosphoribosyl)acetamidine cyclo-ligase, EC 6.3.3.1
   5'-Phosphoribosylformylglycinamidine + ATP <=> Phosphate + AIR + H+ + ADP  (cytosol)

634. NCAIR synthetase and NCAIR mutase
   AIR + H2CO3 + ATP => Phosphate + H+ + 5'-Phosphoribosyl-4-carboxy-5-aminoimidazole + ADP  (cytosol)

635. 1-(5-Phospho-D-ribosyl)-5-amino-4-imidazolecarboxylate carboxy-lyase, EC 4.1.1.21
   H+ + 5'-Phosphoribosyl-4-carboxy-5-aminoimidazole => AIR + CO2  (cytosol)

636. L-glutamate 5-semialdehyde dehydratase (spontaneous)
   L-Glutamate5-semialdehyde => H+ + H2O + 1-Pyrroline-5-carboxylate  (cytosol)

637. L-Proline:NAD+ 5-oxidoreductase, EC 1.5.1.2
   H+ + NADH + 1-Pyrroline-5-carboxylate => L-Proline + NAD  (cytosol)

638. Proline dehydrogenase, EC 1.5.99.8
   L-Proline + FAD <=> FADH2 + 1-Pyrroline-5-carboxylate  (cytosol)

639. L-Proline:NADP+ 5-oxidoreductase, EC 1.5.1.2
   NADPH + H+ + 1-Pyrroline-5-carboxylate => L-Proline + NADP  (cytosol)

640. (S)-3-methyl-2-oxopentanoate:NAD+ 2-oxidoreductase, EC 1.2.1.-, 1.2.1.25
   3MOP + CoA + NAD <=> 2-Methylbutyryl-CoA + NADH + CO2  (cytosol)

641. 4-amino-4-deoxychorismate pyruvate-lyase, EC 4.1.3.38
   ADC => ABEE + H+ + Pyruvate  (cytosol)

642. 2-Amino-4-hydroxy-6-hydroxymethyl-7,8-dihydropteridine:4-, EC 2.5.1.15
   ABEE + 6-hydroxymethyl dihydropterin <=> Dihydropteroate + H2O  (cytosol)

643. 2-Amino-4-hydroxy-6-hydroxymethyl-7,8-dihydropteridine-, EC 2.5.1.15
   ABEE + 2-Amino-4-hydroxy-6-hydroxymethyl-7-8-dihydropteridinediphosphate => Dihydropteroate + PPi  (cytosol)

644. Guanosine ion-coupled transport
   H+ [extracellular space] + Guanosine [extracellular space] <=> H+ [cytosol] + Guanosine [cytosol]

645. adenylate kinase (Inorganic triphosphate)
   Triphosphate + H+ + AMP <=> PPi + ADP  (cytosol)

646. 2'-Deoxyinosine-5'-triphosphate pyrophosphohydrolase, EC 3.6.1.-, 3.6.1.19
   H2O + dITP => dIMP + PPi  (cytosol)

647. Butyro-betaine ABC transport
   H2O [cytosol] + ATP [cytosol] + Butyro-betaine [extracellular space] => Phosphate [cytosol] + H+ [cytosol] + ADP [cytosol] + Butyro-betaine [cytosol]

648. arsenobetaine transport in via ABC system
   ARSENOBETAINE [extracellular space] + H2O [cytosol] + ATP [cytosol] => Phosphate [cytosol] + ARSENOBETAINE [cytosol] + H+ [cytosol] + ADP [cytosol]